Aspergillus_fumigatus_gca_002234985.ASM223498v1-M--57.33766600515279 (zoey-rw/soil_microbe_GEMs): Pyrimidine metabolism
Organism: Aspergillus fumigatus
23 reactions and 12 genes.
The model file names no subsystems; reactions are grouped by the subsystem or pathway that their identifiers have in BiGG, VMH, KEGG or MetaCyc, so a group may be only a fragment of its pathway.

- dUMP(2-) + (6R)-5,10-methylenetetrahydrofolate(2-) -> dihydrofolate(2-) + dTMP(2-) in the cytosol. 5.10-Methylenetetrahydrofolate:dUMP C-methyltransferase (2.1.1.45), encoded by OXN06625. KEGG R02101.
- ATP(4-) + dTMP(2-) <-> ADP(3-) + dTDP(3-) in the cytosol. ATP:dTMP phosphotransferase (2.7.4.9|2.7.4.12), encoded by OXN09330. KEGG R02094.
- ATP(4-) + dUMP(2-) <-> ADP(3-) + dUDP(3-) in the cytosol. ATP:dUMP phosphotransferase (2.7.4.4|2.7.4.9), encoded by OXN09330. KEGG R02098.
- ATP(4-) + UDP(3-) <-> ADP(3-) + UTP(4-) in the cytosol. ATP:UDP phosphotransferase (2.7.4.6), encoded by OXN09334. KEGG R00156.
- ATP(4-) + CDP(3-) <-> ADP(3-) + CTP(4-) in the cytosol. ATP:CDP phosphotransferase (2.7.4.6), encoded by OXN09334. KEGG R00570.
- ATP(4-) + dTDP(3-) <-> ADP(3-) + dTTP(4-) in the cytosol. ATP:dTDP phosphotransferase (2.7.4.6), encoded by OXN09334. KEGG R02093.
- ATP(4-) + dUDP(3-) <-> ADP(3-) + dUTP(4-) in the cytosol. ATP:dUDP phosphotransferase (2.7.4.6), encoded by OXN09334. KEGG R02331.
- ATP(4-) + dCDP(3-) <-> ADP(3-) + dCTP(4-) in the cytosol. ATP:dCDP phosphotransferase (2.7.4.6), encoded by OXN09334. KEGG R02326.
- dCTP(4-) + uridine -> dCDP(3-) + H+ + UMP(2-) in the cytosol. dCTP:uridine 5'-phosphotransferase (2.7.1.48), encoded by OXN07402. KEGG R02327.
- dUTP(4-) + uridine <-> dUDP(3-) + H+ + UMP(2-) in the cytosol. dUTP:uridine 5'-phosphotransferase (2.7.1.48), encoded by OXN07402. KEGG R02332.
- CTP(4-) + reduced thioredoxin -> dCTP(4-) + H2O + oxidized thioredoxin in the cytosol. 2'-Deoxyuridine 5'-triphosphate:oxydized-thioredoxin 2'-oxidoreductase (1.17.4.2), no gene assigned. KEGG R02022.
- NADPH(4-) + oxidized thioredoxin + H+ -> NADP(3-) + reduced thioredoxin in the cytosol. NADPH:oxidized-thioredoxin oxidoreductase (1.8.1.9), encoded by OXN06455. KEGG R02016.
- CDP(3-) + reduced thioredoxin -> dCDP(3-) + H2O + oxidized thioredoxin in the cytosol. 2'-Deoxycytidine diphosphate:oxidized-thioredoxin 2'-oxidoreductase (1.17.4.1), encoded by OXN10581. KEGG R02024.
- reduced thioredoxin + UDP(3-) -> dUDP(3-) + H2O + oxidized thioredoxin in the cytosol. 2'-Deoxyuridine 5'-diphosphate:oxidized-thioredoxin 2'-oxidoreductase (1.17.4.1), encoded by OXN10581. KEGG R02018.
- ATP(4-) + L-glutamine zwitterion + H2O + UTP(4-) -> ADP(3-) + CTP(4-) + L-glutamate + 2 H+ + phosphate in the cytosol. UTP:L-glutamine amido-ligase (ADP-forming) (6.3.4.2), encoded by OXN03455. KEGG R00573.
- dATP(4-) + uridine -> dADP(3-) + H+ + UMP(2-) in the cytosol. dATP:uridine 5'-phosphotransferase (2.7.1.48), encoded by OXN07402. KEGG R01549.
- ATP(4-) + UDP(3-) <-> ADP(3-) + UTP(4-) in the mitochondrion. ATP:UDP phosphotransferase (2.7.4.6), encoded by OXN09334. KEGG R00156.
- 2 ATP(4-) + L-glutamine zwitterion + H2O + hydrogencarbonate -> 2 ADP(3-) + carbamoyl phosphate(2-) + L-glutamate + 2 H+ + phosphate in the cytosol. HCO3-:L-glutamine amido-ligase (ADP-forming. carbamate-phosphorylating) (6.3.5.5), encoded by OXN04508. KEGG R00575.
- L-aspartate + carbamoyl phosphate(2-) -> N-carbamoyl-L-aspartate(2-) + H+ + phosphate in the cytosol. carbamoyl-phosphate:L-aspartate carbamoyltransferase (2.1.3.2), encoded by OXN04508. KEGG R01397.
- N-carbamoyl-L-aspartate(2-) + H+ <-> (S)-dihydroorotate + H2O in the cytosol. (S)-dihydroorotate amidohydrolase (3.5.2.3), encoded by OXN03118. KEGG R01993.
- (S)-dihydroorotate + fumarate(2-) -> orotate + succinate(2-) in the cytosol. (S)-dihydroorotate:quinone oxidoreductase (1.3.98.1), encoded by OXN03742. KEGG R01867.
- orotate + 5-O-phosphonato-alpha-D-ribofuranosyl diphosphate(5-) <-> orotidine 5'-phosphate(3-) + diphosphate(3-) in the cytosol. Orotidine-5'-phosphate:diphosphate phospho-D-ribosyl-transferase (2.4.2.10), encoded by OXN03180. KEGG R01870.
- H+ + orotidine 5'-phosphate(3-) -> CO2 + UMP(2-) in the cytosol. orotidine-5'-phosphate carboxy-lyase (UMP-forming) (4.1.1.23), encoded by OXN03787. KEGG R00965.